Chang2011_MetabolicNetworkReconstruction_ChlamydomonasReinhardtii (WiFuchs/cvmax): beta-Alanine metabolism;Pyrimidine metabolism
Organism: Chlamydomonas reinhardtii
3 reactions and 3 genes.

1. dihydropyrimidine dehydrogenase (NADP+) (DHDH)
   5,6-dihydrouracil + NADP+ <-> H+ + NADPH + Uracil  (cytosol)
   Genes: CRv4_Au5.s13.g4640.t1

2. dihydropyrimidinase (DHPD), EC 3.5.2.2
   5,6-dihydrouracil + H2O <-> N-Carbamoyl-beta-alanine  (cytosol)
   Genes: CRv4_Au5.s2.g8740.t1

3. beta-ureidopropionase (BUPN), EC 3.5.1.6
   N-Carbamoyl-beta-alanine + H+ + H2O -> beta-Alanine + CO2 + Ammonium  (cytosol)
   Genes: CRv4_Au5.s1.g1425.t1

Genes: CRv4_Au5.s1.g1425.t1, CRv4_Au5.s13.g4640.t1, CRv4_Au5.s2.g8740.t1